Lactobacillus rhamnosus strain 24 (Tjmoutinho/Lactobacillus): Phenylalanine metabolism
Organism: Lacticaseibacillus rhamnosus
3 reactions and 6 genes.
The model file names no subsystems; reactions are grouped by the subsystem or pathway that their identifiers have in BiGG, VMH, KEGG or MetaCyc, so a group may be only a fragment of its pathway.

1. 2-phenylacetamide amidohydrolase (rxn01843_c), EC 3.5.1.4
   H2O + H+ + 2-Phenylacetamide <-> NH3 + PACT  (cytosol)
   Genes: 47715__SBML_DOTCSBML_DOT__peg_._2291

2. acetaldehyde:NAD+ oxidoreductase (CoA-acetylating) (rxn00171_c), EC 1.2.1.10
   NAD + CoA + Acetaldehyde <-> NADH + Acetyl-CoA + H+  (cytosol)
   Genes: 47715__SBML_DOTCSBML_DOT__peg_._1940

3. L-Phenylalanine:2-oxoglutarate aminotransferase (rxn00493_c), EC 2.6.1.1, 2.6.1.5, 2.6.1.57
   2-Oxoglutarate + L-Phenylalanine <-> L-Glutamate + Phenylpyruvate  (cytosol)
   Genes: (47715__SBML_DOTCSBML_DOT__peg_._2783 or 47715__SBML_DOTCSBML_DOT__peg_._743) or (47715__SBML_DOTCSBML_DOT__peg_._226 or 47715__SBML_DOTCSBML_DOT__peg_._237)

Genes: 47715__SBML_DOTCSBML_DOT__peg_._2291, 47715__SBML_DOTCSBML_DOT__peg_._1940, 47715__SBML_DOTCSBML_DOT__peg_._2783, 47715__SBML_DOTCSBML_DOT__peg_._743, 47715__SBML_DOTCSBML_DOT__peg_._226, 47715__SBML_DOTCSBML_DOT__peg_._237